# Metabolic pathways - Fulvivirga ulvae (part 2 of 7)
KEGG pathway fua01100
Organism: Fulvivirga ulvae (Prokaryotes > Bacteria > Bacteroidota > Fulvivirga)
Projected from a reference pathway through KEGG orthologs, so not all of it need apply to this organism.

C5 isoprenoid biosynthesis, non-mevalonate pathway (module M00096, complete in this genome):
2) 1-Deoxy-D-xylulose 5-phosphate <=> 2-C-Methyl-D-erythritol 4-phosphate. 2-C-Methyl-D-erythritol 4-phosphate + NADP+ <=> 1-Deoxy-D-xylulose 5-phosphate + NADPH + H+ (R05688, EC 1.1.1.267). Catalysed by 1-deoxy-D-xylulose-5-phosphate reductoisomerase: LVD17_02640.
3) 2-C-Methyl-D-erythritol 4-phosphate <=> 4-(Cytidine 5'-diphospho)-2-C-methyl-D-erythritol. 2-C-Methyl-D-erythritol 4-phosphate + CTP <=> 4-(Cytidine 5'-diphospho)-2-C-methyl-D-erythritol + Diphosphate (R05633, EC 2.7.7.60). Catalysed by 2-C-methyl-D-erythritol 4-phosphate cytidylyltransferase: LVD17_02585.
4) 4-(Cytidine 5'-diphospho)-2-C-methyl-D-erythritol <=> 2-Phospho-4-(cytidine 5'-diphospho)-2-C-methyl-D-erythritol. 4-(Cytidine 5'-diphospho)-2-C-methyl-D-erythritol + ATP <=> 2-Phospho-4-(cytidine 5'-diphospho)-2-C-methyl-D-erythritol + ADP (R05634, EC 2.7.1.148). Catalysed by 4-diphosphocytidyl-2-C-methyl-D-erythritol kinase: ispE (LVD17_17425).
5) 2-Phospho-4-(cytidine 5'-diphospho)-2-C-methyl-D-erythritol <=> 2-C-Methyl-D-erythritol 2,4-cyclodiphosphate. 2-Phospho-4-(cytidine 5'-diphospho)-2-C-methyl-D-erythritol <=> 2-C-Methyl-D-erythritol 2,4-cyclodiphosphate + CMP (R05637, EC 4.6.1.12). Catalysed by 2-C-methyl-D-erythritol 2,4-cyclodiphosphate synthase: ispF (LVD17_06675).
6) 2-C-Methyl-D-erythritol 2,4-cyclodiphosphate <=> 1-Hydroxy-2-methyl-2-butenyl 4-diphosphate. 2-C-Methyl-D-erythritol 2,4-cyclodiphosphate + 2 Reduced ferredoxin <=> 1-Hydroxy-2-methyl-2-butenyl 4-diphosphate + H2O + 2 Oxidized ferredoxin (R08689, EC 1.17.7.1). Catalysed by (E)-4-hydroxy-3-methylbut-2-enyl-diphosphate synthase: ispG (LVD17_27480). Alternatively: 1-Hydroxy-2-methyl-2-butenyl 4-diphosphate + H2O + Oxidized flavodoxin <=> 2-C-Methyl-D-erythritol 2,4-cyclodiphosphate + Reduced flavodoxin (R10859, EC 1.17.7.3). Catalysed by (E)-4-hydroxy-3-methylbut-2-enyl-diphosphate synthase: ispG.
7) 1-Hydroxy-2-methyl-2-butenyl 4-diphosphate <=> Isopentenyl diphosphate. 1-Hydroxy-2-methyl-2-butenyl 4-diphosphate + 2 Reduced ferredoxin + 2 H+ <=> Isopentenyl diphosphate + 2 Oxidized ferredoxin + H2O (R05884, EC 1.17.7.4). Catalysed by 4-hydroxy-3-methylbut-2-en-1-yl diphosphate reductase: LVD17_08085.
8) Isopentenyl diphosphate <=> Dimethylallyl diphosphate (R01123, EC 5.3.3.2). Catalysed by isopentenyl-diphosphate Delta-isomerase: idi (LVD17_00695).

Lysine biosynthesis, DAP aminotransferase pathway, aspartate => lysine (module M00527, complete in this genome):
1) L-Aspartate <=> 4-Phospho-L-aspartate. ATP + L-Aspartate <=> ADP + 4-Phospho-L-aspartate (R00480, EC 2.7.2.4). Catalysed by aspartate kinase: LVD17_03970, LVD17_06385; bifunctional aspartokinase / homoserine dehydrogenase 1: thrA (LVD17_11070).
2) 4-Phospho-L-aspartate <=> L-Aspartate 4-semialdehyde. L-Aspartate 4-semialdehyde + Orthophosphate + NADP+ <=> 4-Phospho-L-aspartate + NADPH + H+ (R02291, EC 1.2.1.11). Catalysed by aspartate-semialdehyde dehydrogenase: LVD17_10005.
3) L-Aspartate 4-semialdehyde <=> (2S,4S)-4-Hydroxy-2,3,4,5-tetrahydrodipicolinate. L-Aspartate 4-semialdehyde + Pyruvate <=> (2S,4S)-4-Hydroxy-2,3,4,5-tetrahydrodipicolinate + H2O (R10147, EC 4.3.3.7). Catalysed by 4-hydroxy-tetrahydrodipicolinate synthase: dapA (LVD17_21755).
4) (2S,4S)-4-Hydroxy-2,3,4,5-tetrahydrodipicolinate <=> 2,3,4,5-Tetrahydrodipicolinate. 2,3,4,5-Tetrahydrodipicolinate + NAD+ + H2O <=> (2S,4S)-4-Hydroxy-2,3,4,5-tetrahydrodipicolinate + NADH + H+ (R04198, EC 1.17.1.8). Catalysed by 4-hydroxy-tetrahydrodipicolinate reductase: dapB (LVD17_18590). Alternatively: 2,3,4,5-Tetrahydrodipicolinate + NADP+ + H2O <=> (2S,4S)-4-Hydroxy-2,3,4,5-tetrahydrodipicolinate + NADPH + H+ (R04199, EC 1.17.1.8). Catalysed by 4-hydroxy-tetrahydrodipicolinate reductase: dapB.
5) 2,3,4,5-Tetrahydrodipicolinate <=> LL-2,6-Diaminoheptanedioate. LL-2,6-Diaminoheptanedioate + 2-Oxoglutarate <=> 2,3,4,5-Tetrahydrodipicolinate + L-Glutamate + H2O (R07613, EC 2.6.1.83). Catalysed by LL-diaminopimelate aminotransferase: LVD17_01575.
6) LL-2,6-Diaminoheptanedioate <=> meso-2,6-Diaminoheptanedioate (R02735, EC 5.1.1.7). Catalysed by diaminopimelate epimerase: dapF (LVD17_11800).
7) meso-2,6-Diaminoheptanedioate <=> L-Lysine. meso-2,6-Diaminoheptanedioate <=> L-Lysine + CO2 (R00451, EC 4.1.1.20). Catalysed by diaminopimelate decarboxylase: lysA (LVD17_08200).

Deoxyribonucleotide biosynthesis, ADP/GDP/CDP/UDP => dATP/dGTP/dCTP/dUTP (module M00053, complete in this genome):
1) ADP <=> dADP. dADP + Thioredoxin disulfide + H2O <=> Thioredoxin + ADP (R02017, EC 1.17.4.1). Catalysed by ribonucleoside-diphosphate reductase alpha chain: LVD17_11160; ribonucleoside-diphosphate reductase beta chain: LVD17_11165.
2) dADP <=> dATP. ATP + dADP <=> ADP + dATP (R01137, EC 2.7.4.6). Catalysed by nucleoside-diphosphate kinase: LVD17_06160.
3) New starting compound: GDP <=> dGDP. dGDP + Thioredoxin disulfide + H2O <=> GDP + Thioredoxin (R02019, EC 1.17.4.1). Catalysed by ribonucleoside-diphosphate reductase alpha chain: LVD17_11160; ribonucleoside-diphosphate reductase beta chain: LVD17_11165.
4) dGDP <=> dGTP. ATP + dGDP <=> ADP + dGTP (R01857, EC 2.7.4.6). Catalysed by nucleoside-diphosphate kinase: LVD17_06160.
5) New starting compound: CDP <=> dCDP. dCDP + Thioredoxin disulfide + H2O <=> Thioredoxin + CDP (R02024, EC 1.17.4.1). Catalysed by ribonucleoside-diphosphate reductase alpha chain: LVD17_11160; ribonucleoside-diphosphate reductase beta chain: LVD17_11165.
6) dCDP <=> dCTP. ATP + dCDP <=> ADP + dCTP (R02326, EC 2.7.4.6). Catalysed by nucleoside-diphosphate kinase: LVD17_06160.
7) New starting compound: UDP <=> dUDP. dUDP + Thioredoxin disulfide + H2O <=> Thioredoxin + UDP (R02018, EC 1.17.4.1). Catalysed by ribonucleoside-diphosphate reductase alpha chain: LVD17_11160; ribonucleoside-diphosphate reductase beta chain: LVD17_11165.
8) dUDP <=> dUTP. ATP + dUDP <=> ADP + dUTP (R02331, EC 2.7.4.6). Catalysed by nucleoside-diphosphate kinase: LVD17_06160.

Gluconeogenesis, oxaloacetate => fructose-6P (module M00003, complete in this genome):
1) Oxaloacetate <=> Phosphoenolpyruvate. ATP + Oxaloacetate <=> ADP + Phosphoenolpyruvate + CO2 (R00341, EC 4.1.1.49). Catalysed by phosphoenolpyruvate carboxykinase (ATP): pckA (LVD17_25045).
2) Phosphoenolpyruvate <=> 2-Phospho-D-glycerate. Reaction R00658 (eno), as in step 9 of module M00001.
3) 2-Phospho-D-glycerate <=> 3-Phospho-D-glycerate. Reaction R01518 (gpmI), as in step 8 of module M00001.
4) 3-Phospho-D-glycerate <=> 3-Phospho-D-glyceroyl phosphate. Reaction R01512 (LVD17_17885), as in step 7 of module M00001.
5) 3-Phospho-D-glyceroyl phosphate <=> D-Glyceraldehyde 3-phosphate. Reaction R01061 (gap), as in step 6 of module M00001.
6) D-Glyceraldehyde 3-phosphate <=> Glycerone phosphate. Reaction R01015 (tpiA), as in step 5 of module M00001.
7) Glycerone phosphate + D-Glyceraldehyde 3-phosphate <=> D-Fructose 1,6-bisphosphate. Reaction R01068 (fbaA, LVD17_17340, LVD17_04430), as in step 4 of module M00001.
8) D-Fructose 1,6-bisphosphate <=> D-Fructose 6-phosphate. D-Fructose 1,6-bisphosphate + H2O <=> D-Fructose 6-phosphate + Orthophosphate (R00762, EC 3.1.3.11). Catalysed by fructose-1,6-bisphosphatase I: fbp (LVD17_03965).

Tryptophan biosynthesis, chorismate => tryptophan (module M00023, complete in this genome):
1) Chorismate <=> Anthranilate. Chorismate + Ammonia <=> Anthranilate + Pyruvate + H2O (R00985, EC 4.1.3.27). Catalysed by anthranilate synthase component I: LVD17_18710; anthranilate synthase component II: LVD17_11455, LVD17_18715. Alternatively: Chorismate + L-Glutamine <=> Anthranilate + Pyruvate + L-Glutamate (R00986, EC 4.1.3.27). Catalysed by anthranilate synthase component I: LVD17_18710; anthranilate synthase component II: LVD17_11455, LVD17_18715.
2) Anthranilate <=> N-(5-Phospho-D-ribosyl)anthranilate. N-(5-Phospho-D-ribosyl)anthranilate + Diphosphate <=> Anthranilate + 5-Phospho-alpha-D-ribose 1-diphosphate (R01073, EC 2.4.2.18). Catalysed by anthranilate phosphoribosyltransferase: trpD (LVD17_18720).
3) N-(5-Phospho-D-ribosyl)anthranilate <=> 1-(2-Carboxyphenylamino)-1-deoxy-D-ribulose 5-phosphate (R03509, EC 5.3.1.24). Catalysed by phosphoribosylanthranilate isomerase: LVD17_18730, LVD17_23715.
4) 1-(2-Carboxyphenylamino)-1-deoxy-D-ribulose 5-phosphate <=> Indoleglycerol phosphate. 1-(2-Carboxyphenylamino)-1-deoxy-D-ribulose 5-phosphate <=> Indoleglycerol phosphate + CO2 + H2O (R03508, EC 4.1.1.48). Catalysed by indole-3-glycerol phosphate synthase: trpC (LVD17_18725).
5) Indoleglycerol phosphate <=> L-Tryptophan. L-Serine + Indoleglycerol phosphate <=> L-Tryptophan + D-Glyceraldehyde 3-phosphate + H2O (R02722, EC 4.2.1.20). Catalysed by tryptophan synthase alpha chain: trpA (LVD17_18740); tryptophan synthase beta chain: trpB (LVD17_18735).

Ornithine biosynthesis, glutamate => ornithine (module M00028, complete in this genome):
1) L-Glutamate <=> N-Acetyl-L-glutamate. Acetyl-CoA + L-Glutamate <=> CoA + N-Acetyl-L-glutamate (R00259, EC 2.3.1.1). Catalysed by glutamate N-acetyltransferase / amino-acid N-acetyltransferase: argJ (LVD17_27845).
2) N-Acetyl-L-glutamate <=> N-Acetyl-L-glutamate 5-phosphate. ATP + N-Acetyl-L-glutamate <=> ADP + N-Acetyl-L-glutamate 5-phosphate (R02649, EC 2.7.2.8). Catalysed by acetylglutamate kinase: argB (LVD17_16340), argB (LVD17_27860).
3) N-Acetyl-L-glutamate 5-phosphate <=> N-Acetyl-L-glutamate 5-semialdehyde. N-Acetyl-L-glutamate 5-semialdehyde + Orthophosphate + NADP+ <=> N-Acetyl-L-glutamate 5-phosphate + NADPH + H+ (R03443, EC 1.2.1.38). Catalysed by N-acetyl-gamma-glutamyl-phosphate reductase: argC (LVD17_16365), argC (LVD17_27850).
4) N-Acetyl-L-glutamate 5-semialdehyde <=> N-Acetylornithine. N-Acetylornithine + 2-Oxoglutarate <=> N-Acetyl-L-glutamate 5-semialdehyde + L-Glutamate (R02283, EC 2.6.1.11). Catalysed by acetylornithine/N-succinyldiaminopimelate aminotransferase: LVD17_16355, LVD17_27350, LVD17_27855.
5) N-Acetylornithine <=> L-Ornithine. N-Acetylornithine + H2O <=> Acetate + L-Ornithine (R00669, EC 3.5.1.16). Catalysed by acetylornithine deacetylase: LVD17_16335. Alternatively: N-Acetylornithine + L-Glutamate <=> L-Ornithine + N-Acetyl-L-glutamate (R02282, EC 2.3.1.35). Catalysed by glutamate N-acetyltransferase / amino-acid N-acetyltransferase: argJ.

Glyoxylate cycle (module M00012, complete in this genome):
1) Acetyl-CoA + Oxaloacetate <=> Citrate. Reaction R00351 (LVD17_20005), as in step 1 of module M00009.
2) Citrate <=> cis-Aconitate. Reaction R01325 (LVD17_20365, LVD17_26060), as in step 2 of module M00009.
3) cis-Aconitate <=> Isocitrate. Reaction R01900 (LVD17_20365, LVD17_26060), as in step 2 of module M00009.
4) Isocitrate <=> Glyoxylate. Isocitrate <=> Succinate + Glyoxylate (R00479, EC 4.1.3.1). Catalysed by isocitrate/methylisocitrate lyase: aceA (LVD17_11030).
5) Acetyl-CoA + Glyoxylate <=> (S)-Malate. (S)-Malate + CoA <=> Acetyl-CoA + H2O + Glyoxylate (R00472, EC 2.3.3.9). Catalysed by malate synthase: aceB (LVD17_11035).
6) (S)-Malate <=> Oxaloacetate. Reaction R00342 (mdh), as in step 10 of module M00009.

Threonine biosynthesis, aspartate => homoserine => threonine (module M00018, complete in this genome):
1) L-Aspartate <=> 4-Phospho-L-aspartate. Reaction R00480 (LVD17_03970, LVD17_06385, thrA), as in step 1 of module M00527.
2) 4-Phospho-L-aspartate <=> L-Aspartate 4-semialdehyde. Reaction R02291 (LVD17_10005), as in step 2 of module M00527.
3) L-Aspartate 4-semialdehyde <=> L-Homoserine. L-Homoserine + NAD+ <=> L-Aspartate 4-semialdehyde + NADH + H+ (R01773, EC 1.1.1.3). Catalysed by homoserine dehydrogenase: LVD17_06540; bifunctional aspartokinase / homoserine dehydrogenase 1: thrA. Alternatively: L-Homoserine + NADP+ <=> L-Aspartate 4-semialdehyde + NADPH + H+ (R01775, EC 1.1.1.3). Catalysed by homoserine dehydrogenase: LVD17_06540; bifunctional aspartokinase / homoserine dehydrogenase 1: thrA.
4) L-Homoserine <=> O-Phospho-L-homoserine. ATP + L-Homoserine <=> ADP + O-Phospho-L-homoserine (R01771, EC 2.7.1.39). Catalysed by homoserine kinase: LVD17_11065.
5) O-Phospho-L-homoserine <=> L-Threonine. O-Phospho-L-homoserine + H2O <=> L-Threonine + Orthophosphate (R01466, EC 4.2.3.1). Catalysed by threonine synthase: LVD17_04365, thrC (LVD17_11060).

Guanine ribonucleotide biosynthesis, IMP => GDP,GTP (module M00050, complete in this genome):
1) IMP <=> Xanthosine 5'-phosphate. IMP + NAD+ + H2O <=> Xanthosine 5'-phosphate + NADH + H+ (R01130, EC 1.1.1.205). Catalysed by IMP dehydrogenase: guaB (LVD17_10695).
2) Xanthosine 5'-phosphate <=> GMP. ATP + Xanthosine 5'-phosphate + Ammonia <=> AMP + Diphosphate + GMP (R01230, EC 6.3.5.2). Catalysed by GMP synthase (glutamine-hydrolysing): guaA (LVD17_01060). Alternatively: ATP + Xanthosine 5'-phosphate + L-Glutamine + H2O <=> AMP + Diphosphate + GMP + L-Glutamate (R01231, EC 6.3.5.2). Catalysed by GMP synthase (glutamine-hydrolysing): guaA.
3) GMP <=> GDP. ATP + GMP <=> ADP + GDP (R00332, EC 2.7.4.8). Catalysed by guanylate kinase: gmk (LVD17_13180).
4) GDP <=> GTP. ATP + GDP <=> ADP + GTP (R00330, EC 2.7.4.6). Catalysed by nucleoside-diphosphate kinase: LVD17_06160.

Pyrimidine ribonucleotide biosynthesis, UMP => UDP/UTP,CDP/CTP (module M00052, complete in this genome):
1) UMP <=> UDP. ATP + UMP <=> ADP + UDP (R00158, EC 2.7.4.22). Catalysed by uridylate kinase: pyrH (LVD17_13200).
2) UDP <=> UTP. ATP + UDP <=> ADP + UTP (R00156, EC 2.7.4.6). Catalysed by nucleoside-diphosphate kinase: LVD17_06160.
3) UTP <=> CTP. ATP + UTP + Ammonia <=> ADP + Orthophosphate + CTP (R00571, EC 6.3.4.2). Catalysed by CTP synthase: LVD17_18620. Alternatively: ATP + UTP + L-Glutamine + H2O <=> ADP + Orthophosphate + CTP + L-Glutamate (R00573, EC 6.3.4.2). Catalysed by CTP synthase: LVD17_18620.
4) CTP <=> CDP. ATP + CDP <=> ADP + CTP (R00570, EC 2.7.4.6). Catalysed by nucleoside-diphosphate kinase: LVD17_06160.

ADP-LDmanHep biosynthesis, sedoheptulose-7P => ADP-LDmanHep (module M00064, complete in this genome):
1) Sedoheptulose 7-phosphate <=> D-glycero-beta-D-manno-Heptose 7-phosphate (R05645, EC 5.3.1.28). Catalysed by D-sedoheptulose 7-phosphate isomerase: lpcA (LVD17_04625).
2) D-glycero-beta-D-manno-Heptose 7-phosphate <=> D-glycero-beta-D-manno-Heptose 1,7-bisphosphate. ATP + D-glycero-beta-D-manno-Heptose 7-phosphate <=> ADP + D-glycero-beta-D-manno-Heptose 1,7-bisphosphate (R05646, EC 2.7.1.167). Catalysed by D-glycero-beta-D-manno-heptose-7-phosphate kinase: LVD17_13115.
3) D-glycero-beta-D-manno-Heptose 1,7-bisphosphate <=> D-glycero-beta-D-manno-Heptose 1-phosphate. D-glycero-beta-D-manno-Heptose 1,7-bisphosphate + H2O <=> D-glycero-beta-D-manno-Heptose 1-phosphate + Orthophosphate (R05647, EC 3.1.3.82). Catalysed by D-glycero-D-manno-heptose 1,7-bisphosphate phosphatase: LVD17_16600.
4) D-glycero-beta-D-manno-Heptose 1-phosphate <=> ADP-D-glycero-beta-D-manno-heptose. ATP + D-glycero-beta-D-manno-Heptose 1-phosphate <=> Diphosphate + ADP-D-glycero-beta-D-manno-heptose (R05644, EC 2.7.7.70). Catalysed by D-glycero-beta-D-manno-heptose 1-phosphate adenylyltransferase: rfaE2 (LVD17_11710).
5) ADP-D-glycero-beta-D-manno-heptose <=> ADP-L-glycero-beta-D-manno-heptose (R05176, EC 5.1.3.20). Catalysed by ADP-L-glycero-D-manno-heptose 6-epimerase: rfaD (LVD17_01870).

Histidine degradation, histidine => N-formiminoglutamate => glutamate (module M00045, complete in this genome):
1) L-Histidine <=> Urocanate. L-Histidine <=> Urocanate + Ammonia (R01168, EC 4.3.1.3). Catalysed by histidine ammonia-lyase: LVD17_13290, hutH (LVD17_16175).
2) Urocanate <=> 4-Imidazolone-5-propanoate. 4-Imidazolone-5-propanoate <=> Urocanate + H2O (R02914, EC 4.2.1.49). Catalysed by urocanate hydratase: LVD17_22100.
3) 4-Imidazolone-5-propanoate <=> N-Formimino-L-glutamate. 4-Imidazolone-5-propanoate + H2O <=> N-Formimino-L-glutamate (R02288, EC 3.5.2.7). Catalysed by imidazolonepropionase: hutI (LVD17_01030).
4) N-Formimino-L-glutamate <=> N-Formyl-L-glutamate. N-Formimino-L-glutamate + H2O <=> N-Formyl-L-glutamate + Ammonia (R02286, EC 3.5.3.13). Catalysed by formimidoylglutamate deiminase: hutF (LVD17_09520).
5) N-Formyl-L-glutamate <=> L-Glutamate. N-Formyl-L-glutamate + H2O <=> Formate + L-Glutamate (R00525, EC 3.5.1.68). Catalysed by N-formylglutamate deformylase: LVD17_09515.

Pantothenate biosynthesis, valine/L-aspartate => pantothenate (module M00119, complete in this genome):
1) L-Valine <=> 3-Methyl-2-oxobutanoic acid. L-Valine + 2-Oxoglutarate <=> 3-Methyl-2-oxobutanoic acid + L-Glutamate (R01214, EC 2.6.1.42). Catalysed by branched-chain amino acid aminotransferase: LVD17_03465, LVD17_04125, LVD17_08610, LVD17_14065.
2) 3-Methyl-2-oxobutanoic acid <=> 2-Dehydropantoate. 5,10-Methylenetetrahydrofolate + 3-Methyl-2-oxobutanoic acid + H2O <=> Tetrahydrofolate + 2-Dehydropantoate (R01226, EC 2.1.2.11). Catalysed by 3-methyl-2-oxobutanoate hydroxymethyltransferase: panB (LVD17_05960).
3) 2-Dehydropantoate <=> (R)-Pantoate. (R)-Pantoate + NADP+ <=> 2-Dehydropantoate + NADPH + H+ (R02472, EC 1.1.1.169). Catalysed by 2-dehydropantoate 2-reductase: LVD17_27530.
4) New starting compound: L-Aspartate <=> beta-Alanine. L-Aspartate <=> beta-Alanine + CO2 (R00489, EC 4.1.1.11). Catalysed by aspartate 1-decarboxylase: LVD17_11700.
5) (R)-Pantoate + beta-Alanine <=> Pantothenate. ATP + (R)-Pantoate + beta-Alanine <=> AMP + Diphosphate + Pantothenate (R02473, EC 6.3.2.1). Catalysed by pantoate--beta-alanine ligase: panC (LVD17_11695).

Pentose phosphate pathway, non-oxidative phase, fructose-6P => ribose-5P (module M00007, complete in this genome):
1) D-Fructose 6-phosphate + D-Glyceraldehyde 3-phosphate <=> D-Erythrose 4-phosphate + D-Xylulose 5-phosphate (R01067, EC 2.2.1.1). Catalysed by transketolase: LVD17_25135, LVD17_25155.
2) D-Erythrose 4-phosphate + D-Fructose 6-phosphate <=> Sedoheptulose 7-phosphate + D-Glyceraldehyde 3-phosphate. Sedoheptulose 7-phosphate + D-Glyceraldehyde 3-phosphate <=> D-Erythrose 4-phosphate + D-Fructose 6-phosphate (R08575, EC 2.2.1.2). Catalysed by transaldolase: fsa (LVD17_18670).
3) Sedoheptulose 7-phosphate + D-Glyceraldehyde 3-phosphate <=> D-Ribose 5-phosphate + D-Xylulose 5-phosphate (R01641, EC 2.2.1.1). Catalysed by transketolase: LVD17_25135, LVD17_25155.
4) D-Xylulose 5-phosphate <=> D-Ribulose 5-phosphate. D-Ribulose 5-phosphate <=> D-Xylulose 5-phosphate (R01529, EC 5.1.3.1). Catalysed by ribulose-phosphate 3-epimerase: rpe (LVD17_22825).
5) D-Ribulose 5-phosphate <=> D-Ribose 5-phosphate. D-Ribose 5-phosphate <=> D-Ribulose 5-phosphate (R01056, EC 5.3.1.6). Catalysed by ribose 5-phosphate isomerase B: rpiB (LVD17_11420).

Coenzyme A biosynthesis, pantothenate => CoA (module M00120, complete in this genome):
1) Pantothenate <=> D-4'-Phosphopantothenate. ATP + Pantothenate <=> ADP + D-4'-Phosphopantothenate (R03018, EC 2.7.1.33). Catalysed by type III pantothenate kinase: LVD17_06450, LVD17_09350.
2) D-4'-Phosphopantothenate <=> (R)-4'-Phosphopantothenoyl-L-cysteine. CTP + D-4'-Phosphopantothenate + L-Cysteine <=> CMP + Diphosphate + (R)-4'-Phosphopantothenoyl-L-cysteine (R04231, EC 6.3.2.5). Catalysed by phosphopantothenoylcysteine decarboxylase / phosphopantothenate---cysteine ligase: coaBC (LVD17_13945).
3) (R)-4'-Phosphopantothenoyl-L-cysteine <=> Pantetheine 4'-phosphate. (R)-4'-Phosphopantothenoyl-L-cysteine <=> Pantetheine 4'-phosphate + CO2 (R03269, EC 4.1.1.36). Catalysed by phosphopantothenoylcysteine decarboxylase / phosphopantothenate---cysteine ligase: coaBC.
4) Pantetheine 4'-phosphate <=> Dephospho-CoA. ATP + Pantetheine 4'-phosphate <=> Diphosphate + Dephospho-CoA (R03035, EC 2.7.7.3). Catalysed by pantetheine-phosphate adenylyltransferase: coaD (LVD17_02130).
5) Dephospho-CoA <=> CoA. ATP + Dephospho-CoA <=> ADP + CoA (R00130, EC 2.7.1.24). Catalysed by dephospho-CoA kinase: coaE (LVD17_08435).

Biotin biosynthesis, pimeloyl-ACP/CoA => biotin (module M00123, complete in this genome):
1) Pimeloyl-[acyl-carrier protein] <=> 8-Amino-7-oxononanoate. Pimeloyl-[acyl-carrier protein] + L-Alanine <=> 8-Amino-7-oxononanoate + Acyl-carrier protein + CO2 (R10124, EC 2.3.1.47). Catalysed by 8-amino-7-oxononanoate synthase: LVD17_01900.
2) New starting compound: Pimeloyl-CoA <=> 8-Amino-7-oxononanoate. Pimeloyl-CoA + L-Alanine <=> 8-Amino-7-oxononanoate + CoA + CO2 (R03210, EC 2.3.1.47). Catalysed by 8-amino-7-oxononanoate synthase: LVD17_01900.
3) 8-Amino-7-oxononanoate <=> 7,8-Diaminononanoate. S-Adenosyl-L-methionine + 8-Amino-7-oxononanoate <=> S-Adenosyl-4-methylthio-2-oxobutanoate + 7,8-Diaminononanoate (R03231, EC 2.6.1.62). Catalysed by adenosylmethionine---8-amino-7-oxononanoate aminotransferase: bioA (LVD17_01910).
4) 7,8-Diaminononanoate <=> Dethiobiotin. ATP + 7,8-Diaminononanoate + CO2 <=> ADP + Orthophosphate + Dethiobiotin (R03182, EC 6.3.3.3). Catalysed by dethiobiotin synthetase: bioD (LVD17_01905).
5) Dethiobiotin <=> Biotin. Dethiobiotin + Sulfur donor + 2 S-Adenosyl-L-methionine + 2 e- + 2 H+ <=> Biotin + 2 L-Methionine + 2 5'-Deoxyadenosine (R01078, EC 2.8.1.6). Catalysed by biotin synthase: bioB (LVD17_16670).

Galacturonate degradation, bacteria, galacturonate => pyruvate + glyceraldehyde-3P (module M00631, complete in this genome):
1) D-Galacturonate <=> D-Tagaturonate (R01983, EC 5.3.1.12). Catalysed by glucuronate isomerase: uxaC (LVD17_26395).
2) D-Tagaturonate <=> D-Altronate. D-Altronate + NAD+ <=> D-Tagaturonate + NADH + H+ (R02555, EC 1.1.1.58). Catalysed by tagaturonate reductase: LVD17_26365.
3) D-Altronate <=> 2-Dehydro-3-deoxy-D-gluconate. D-Altronate <=> 2-Dehydro-3-deoxy-D-gluconate + H2O (R01540, EC 4.2.1.7). Catalysed by altronate hydrolase: LVD17_26360.
4) 2-Dehydro-3-deoxy-D-gluconate <=> 2-Dehydro-3-deoxy-6-phospho-D-gluconate. ATP + 2-Dehydro-3-deoxy-D-gluconate <=> ADP + 2-Dehydro-3-deoxy-6-phospho-D-gluconate (R01541, EC 2.7.1.45). Catalysed by 2-dehydro-3-deoxygluconokinase: LVD17_25335, LVD17_26390.
5) 2-Dehydro-3-deoxy-6-phospho-D-gluconate <=> Pyruvate + D-Glyceraldehyde 3-phosphate. 2-Dehydro-3-deoxy-6-phospho-D-gluconate <=> D-Glyceraldehyde 3-phosphate + Pyruvate (R05605, EC 4.1.2.14). Catalysed by 2-dehydro-3-deoxyphosphogluconate aldolase / (4S)-4-hydroxy-2-oxoglutarate aldolase: LVD17_25330, LVD17_26385.

Molybdenum cofactor biosynthesis, GTP => molybdenum cofactor (module M00880, complete in this genome):
1) GTP <=> (8S)-3',8-Cyclo-7,8-dihydroguanosine 5'-triphosphate. GTP + S-Adenosyl-L-methionine + Reduced acceptor <=> (8S)-3',8-Cyclo-7,8-dihydroguanosine 5'-triphosphate + 5'-Deoxyadenosine + L-Methionine + Acceptor (R09394, EC 4.1.99.22). Catalysed by GTP 3',8-cyclase: moaA (LVD17_16570).
2) (8S)-3',8-Cyclo-7,8-dihydroguanosine 5'-triphosphate <=> Precursor Z. (8S)-3',8-Cyclo-7,8-dihydroguanosine 5'-triphosphate + H2O <=> Precursor Z + Diphosphate (R11372, EC 4.6.1.17). Catalysed by cyclic pyranopterin monophosphate synthase: moaC (LVD17_16120).
3) Precursor Z <=> Molybdopterin. Precursor Z + 2 Thiocarboxy-[sulfur-carrier protein] <=> Molybdopterin + 2 Sulfur-carrier protein (R09395, EC 2.8.1.12). Catalysed by molybdopterin synthase catalytic subunit: LVD17_16580.
4) Molybdopterin <=> Adenylated molybdopterin. ATP + Molybdopterin <=> Diphosphate + Adenylated molybdopterin (R09726, EC 2.7.7.75). Catalysed by molybdopterin adenylyltransferase: mog (LVD17_18870).
5) Adenylated molybdopterin <=> Molybdoenzyme molybdenum cofactor. Adenylated molybdopterin + Molybdate <=> Molybdoenzyme molybdenum cofactor + AMP + H2O (R09735, EC 2.10.1.1). Catalysed by molybdopterin molybdotransferase: LVD17_16125.

GDP-D-Rha4N biosynthesis, Fru-6P => GDP-D-Rha4N (module M01006, complete in this genome):
1) D-Fructose 6-phosphate <=> D-Mannose 6-phosphate. D-Mannose 6-phosphate <=> D-Fructose 6-phosphate (R00772, EC 5.3.1.8). Catalysed by mannose-6-phosphate isomerase: LVD17_20110.
2) D-Mannose 6-phosphate <=> D-Mannose 1-phosphate (R01818, EC 5.4.2.8). Catalysed by phosphomannomutase: glmM (LVD17_10605).
3) D-Mannose 1-phosphate <=> GDP-mannose. GTP + D-Mannose 1-phosphate <=> Diphosphate + GDP-mannose (R00885, EC 2.7.7.13). Catalysed by mannose-1-phosphate guanylyltransferase: LVD17_06080.
4) GDP-mannose <=> GDP-4-dehydro-6-deoxy-D-mannose. GDP-mannose <=> GDP-4-dehydro-6-deoxy-D-mannose + H2O (R00888, EC 4.2.1.47). Catalysed by GDPmannose 4,6-dehydratase: gmd (LVD17_04015).
5) GDP-4-dehydro-6-deoxy-D-mannose <=> GDP-4-amino-4,6-dideoxy-alpha-D-mannose. GDP-4-amino-4,6-dideoxy-alpha-D-mannose + 2-Oxoglutarate <=> GDP-4-dehydro-6-deoxy-D-mannose + L-Glutamate (R10460, EC 2.6.1.102). Catalysed by perosamine synthetase: LVD17_22365.

Methionine degradation (module M00035, complete in this genome):
1) L-Methionine <=> S-Adenosyl-L-methionine. Orthophosphate + Diphosphate + S-Adenosyl-L-methionine <=> ATP + L-Methionine + H2O (R00177, EC 2.5.1.6). Catalysed by S-adenosylmethionine synthetase: metK (LVD17_07845).
2) S-Adenosyl-L-methionine <=> S-Adenosyl-L-homocysteine. S-Adenosyl-L-methionine + DNA cytosine <=> S-Adenosyl-L-homocysteine + 5-Methylcytosine in DNA (R04858, EC 2.1.1.37). Catalysed by DNA (cytosine-5)-methyltransferase 1: dcm (LVD17_22725).
3) S-Adenosyl-L-homocysteine <=> L-Homocysteine. S-Adenosyl-L-homocysteine + H2O <=> Adenosine + L-Homocysteine (R00192, EC 3.13.2.1). Catalysed by adenosylhomocysteinase: ahcY (LVD17_13900).
4) L-Serine + L-Homocysteine <=> L-Cystathionine. L-Serine + L-Homocysteine <=> L-Cystathionine + H2O (R01290, EC 4.2.1.22). Catalysed by cystathionine beta-synthase: LVD17_01215.

Adenine ribonucleotide biosynthesis, IMP => ADP,ATP (module M00049, complete in this genome):
1) IMP <=> N6-(1,2-Dicarboxyethyl)-AMP. GTP + IMP + L-Aspartate <=> GDP + Orthophosphate + N6-(1,2-Dicarboxyethyl)-AMP (R01135, EC 6.3.4.4). Catalysed by adenylosuccinate synthase: LVD17_01955.
2) N6-(1,2-Dicarboxyethyl)-AMP <=> AMP. N6-(1,2-Dicarboxyethyl)-AMP <=> Fumarate + AMP (R01083, EC 4.3.2.2). Catalysed by adenylosuccinate lyase: purB.
3) AMP <=> ADP. ATP + AMP <=> 2 ADP (R00127, EC 2.7.4.3). Catalysed by adenylate kinase: LVD17_06300.
4) ADP <=> ATP. ATP + NDP <=> ADP + Nucleoside triphosphate (R00331, EC 2.7.4.6). Catalysed by nucleoside-diphosphate kinase: LVD17_06160.

Polyamine biosynthesis, arginine => agmatine => putrescine => spermidine (module M00133, complete in this genome):
1) L-Arginine <=> Agmatine. L-Arginine <=> Agmatine + CO2 (R00566, EC 4.1.1.19). Catalysed by arginine decarboxylase: LVD17_07485, LVD17_16605.
2) Agmatine <=> Putrescine. Agmatine + H2O <=> Putrescine + Urea (R01157, EC 3.5.3.11). Catalysed by agmatinase: LVD17_19940.
3) New starting compound: S-Adenosyl-L-methionine <=> S-Adenosylmethioninamine. S-Adenosyl-L-methionine + H+ <=> S-Adenosylmethioninamine + CO2 (R00178, EC 4.1.1.50). Catalysed by S-adenosylmethionine decarboxylase: LVD17_04545.
4) S-Adenosylmethioninamine + Putrescine <=> Spermidine. S-Adenosylmethioninamine + Putrescine <=> 5'-Methylthioadenosine + Spermidine (R01920, EC 2.5.1.16). Catalysed by spermidine synthase: LVD17_04550, LVD17_04565.

CMP-KDO biosynthesis, ribulose-5P => CMP-KDO (module M00063, complete in this genome):
1) D-Ribulose 5-phosphate <=> D-Arabinose 5-phosphate. D-Arabinose 5-phosphate <=> D-Ribulose 5-phosphate (R01530, EC 5.3.1.13). Catalysed by arabinose-5-phosphate isomerase: LVD17_06085.
2) D-Arabinose 5-phosphate <=> 3-Deoxy-D-manno-octulosonate 8-phosphate. 3-Deoxy-D-manno-octulosonate 8-phosphate + Orthophosphate <=> Phosphoenolpyruvate + D-Arabinose 5-phosphate + H2O (R03254, EC 2.5.1.55). Catalysed by 2-dehydro-3-deoxyphosphooctonate aldolase (KDO 8-P synthase): kdsA (LVD17_25590).
3) 3-Deoxy-D-manno-octulosonate 8-phosphate <=> 3-Deoxy-D-manno-octulosonate. 3-Deoxy-D-manno-octulosonate 8-phosphate + H2O <=> 3-Deoxy-D-manno-octulosonate + Orthophosphate (R03350, EC 3.1.3.45). Catalysed by 3-deoxy-D-manno-octulosonate 8-phosphate phosphatase (KDO 8-P phosphatase): LVD17_25595.
4) 3-Deoxy-D-manno-octulosonate <=> CMP-3-deoxy-D-manno-octulosonate. CTP + 3-Deoxy-D-manno-octulosonate <=> Diphosphate + CMP-3-deoxy-D-manno-octulosonate (R03351, EC 2.7.7.38). Catalysed by 3-deoxy-manno-octulosonate cytidylyltransferase (CMP-KDO synthetase): kdsB (LVD17_02165).

C1-unit interconversion, prokaryotes (module M00140, complete in this genome):
1) Tetrahydrofolate <=> 5,10-Methylenetetrahydrofolate. 5,10-Methylenetetrahydrofolate + Glycine + H2O <=> Tetrahydrofolate + L-Serine (R00945, EC 2.1.2.1). Catalysed by glycine hydroxymethyltransferase: LVD17_11430.
2) 5,10-Methylenetetrahydrofolate <=> 5,10-Methenyltetrahydrofolate. 5,10-Methylenetetrahydrofolate + NADP+ <=> 5,10-Methenyltetrahydrofolate + NADPH (R01220, EC 1.5.1.5). Catalysed by methylenetetrahydrofolate dehydrogenase (NADP+) / methenyltetrahydrofolate cyclohydrolase: LVD17_15970.
3) 5,10-Methenyltetrahydrofolate <=> 10-Formyltetrahydrofolate. 5,10-Methenyltetrahydrofolate + H2O <=> 10-Formyltetrahydrofolate + H+ (R01655, EC 3.5.4.9). Catalysed by methylenetetrahydrofolate dehydrogenase (NADP+) / methenyltetrahydrofolate cyclohydrolase: LVD17_15970.
4) 10-Formyltetrahydrofolate <=> Tetrahydrofolate. Tetrahydrofolate + Formate + ATP <=> ADP + Orthophosphate + 10-Formyltetrahydrofolate (R00943, EC 6.3.4.3). Catalysed by formate--tetrahydrofolate ligase: LVD17_00835.

Glycine cleavage system (module M00621, complete in this genome):
1) Glycine + Lipoylprotein <=> [Protein]-S8-aminomethyldihydrolipoyllysine + CO2 (R03425, EC 1.4.4.2). Catalysed by glycine cleavage system P protein (glycine dehydrogenase): gcvP (LVD17_06630).
2) [Protein]-S8-aminomethyldihydrolipoyllysine + Tetrahydrofolate <=> Dihydrolipoylprotein + 5,10-Methylenetetrahydrofolate + Ammonia (R04125, EC 2.1.2.10). Catalysed by glycine cleavage system T protein (aminomethyltransferase): gcvT (LVD17_13750).
3) Dihydrolipoylprotein <=> Lipoylprotein. Dihydrolipoylprotein + NAD+ <=> Lipoylprotein + NADH + H+ (R03815, EC 1.8.1.4). Catalysed by dihydrolipoyl dehydrogenase: lpdA, LVD17_18765.
4) From the substrate of step 2: Glycine + Tetrahydrofolate <=> Ammonia + 5,10-Methylenetetrahydrofolate. Glycine + Tetrahydrofolate + NAD+ <=> 5,10-Methylenetetrahydrofolate + Ammonia + CO2 + NADH + H+ (R01221, EC 1.4.1.27). Catalysed by glycine cleavage system P protein (glycine dehydrogenase): gcvP; dihydrolipoyl dehydrogenase: lpdA, LVD17_18765; glycine cleavage system T protein (aminomethyltransferase): gcvT; glycine cleavage system H protein: gcvH (LVD17_05760).

Galactose degradation, Leloir pathway, galactose => alpha-D-glucose-1P (module M00632, complete in this genome):
1) D-Galactose <=> alpha-D-Galactose (R10619, EC 5.1.3.3). Catalysed by aldose 1-epimerase: LVD17_12600, LVD17_21115.
2) alpha-D-Galactose <=> alpha-D-Galactose 1-phosphate. ATP + alpha-D-Galactose <=> ADP + alpha-D-Galactose 1-phosphate (R01092, EC 2.7.1.6). Catalysed by galactokinase: galK (LVD17_12610).
3) alpha-D-Galactose 1-phosphate + UDP-glucose <=> UDP-alpha-D-galactose + D-Glucose 1-phosphate. UDP-glucose + alpha-D-Galactose 1-phosphate <=> D-Glucose 1-phosphate + UDP-alpha-D-galactose (R00955, EC 2.7.7.12). Catalysed by UDPglucose--hexose-1-phosphate uridylyltransferase: LVD17_12615.
4) UDP-alpha-D-galactose <=> UDP-glucose. UDP-glucose <=> UDP-alpha-D-galactose (R00291, EC 5.1.3.2). Catalysed by UDP-glucose 4-epimerase: galE (LVD17_10830), LVD17_25975.

Assimilatory nitrate reduction, nitrate => ammonia (module M00531, complete in this genome):
1) Nitrate <=> Nitrite. Nitrite + Acceptor + H2O <=> Nitrate + Reduced acceptor (R00798, EC 1.7.99.-). Catalysed by assimilatory nitrate reductase catalytic subunit: LVD17_11550.
2) Nitrite <=> Ammonia. Ammonia + 2 H2O + 6 Oxidized ferredoxin <=> Nitrite + 6 Reduced ferredoxin + 6 H+ (R00790, EC 1.7.7.1). Catalysed by ferredoxin-nitrite reductase: LVD17_03570. Alternatively: Ammonia + 3 NAD+ + 2 H2O <=> Nitrite + 3 NADH + 3 H+ (R00787, EC 1.7.1.4). Catalysed by nitrite reductase [NAD(P)H]: nirB (LVD17_11520); nitrite reductase [NAD(P)H] small subunit: nirD (LVD17_11525). Alternatively: Ammonia + 3 NADP+ + 2 H2O <=> Nitrite + 3 NADPH + 3 H+ (R00789, EC 1.7.1.4). Catalysed by nitrite reductase [NAD(P)H]: nirB; nitrite reductase [NAD(P)H] small subunit: nirD.

Leucine biosynthesis, 2-oxoisovalerate => 2-oxoisocaproate (module M00432, complete in this genome):
1) 3-Methyl-2-oxobutanoic acid + Acetyl-CoA <=> alpha-Isopropylmalate. alpha-Isopropylmalate + CoA <=> Acetyl-CoA + 3-Methyl-2-oxobutanoic acid + H2O (R01213, EC 2.3.3.13). Catalysed by 2-isopropylmalate synthase: LVD17_03485.
2) alpha-Isopropylmalate => (2R,3S)-3-Isopropylmalate. alpha-Isopropylmalate <=> 2-Isopropylmaleate + H2O (R03968, EC 4.2.1.33). Catalysed by 3-isopropylmalate/(R)-2-methylmalate dehydratase large subunit: leuC (LVD17_03480); 3-isopropylmalate/(R)-2-methylmalate dehydratase small subunit: leuD (LVD17_03475). Then: (2R,3S)-3-Isopropylmalate <=> 2-Isopropylmaleate + H2O (R04001, EC 4.2.1.33). Catalysed by 3-isopropylmalate/(R)-2-methylmalate dehydratase large subunit: leuC; 3-isopropylmalate/(R)-2-methylmalate dehydratase small subunit: leuD.
3) (2R,3S)-3-Isopropylmalate <=> 4-Methyl-2-oxopentanoate. (2R,3S)-3-Isopropylmalate + NAD+ <=> (2S)-2-Isopropyl-3-oxosuccinate + NADH + H+ (R04426, EC 1.1.1.85). Catalysed by 3-isopropylmalate dehydrogenase: leuB (LVD17_03470). Then: 4-Methyl-2-oxopentanoate + CO2 <=> (2S)-2-Isopropyl-3-oxosuccinate (R01652). Non-enzymatic.
